One subsystem of AGORA2 Faecalibacterium prausnitzii M21 2, a genome-scale metabolic model of Faecalibacterium prausnitzii M21 2, version 2.01: 16 reactions and 16 genes.

1. Amylomaltase (maltotriose), EC 2.4.1.25
   Maltose + maltotriose => D-glucose + Maltotetraose  (cytosol)
   Genes: g.1374.peg.957 or g.1374.peg.733

2. beta-glucosidase (methyl-alpha-D-glucoside), EC 3.2.1.21
   H2O + alpha-Methyl-D-glucoside <=> D-glucose + methanol  (cytosol)
   Genes: g.1374.peg.324 or g.1374.peg.198 or g.1374.peg.2711

3. beta-glucosidase, EC 3.2.1.21
   H2O + beta-Methylglucoside <=> D-glucose + methanol  (cytosol)
   Genes: g.1374.peg.198 or g.1374.peg.2711 or g.1374.peg.324

4. Amylomaltase (maltotetraose), EC 2.4.1.25
   Maltose + Maltotetraose => D-glucose + maltopentaose  (cytosol)
   Genes: g.1374.peg.957 or g.1374.peg.733

5. Amylomaltase (maltopentaose), EC 2.4.1.25
   Maltose + maltopentaose => D-glucose + Maltohexaose  (cytosol)
   Genes: g.1374.peg.733 or g.1374.peg.957

6. Amylomaltase (maltohexaose), EC 2.4.1.25
   Maltose + Maltohexaose => D-glucose + maltoheptaose  (cytosol)
   Genes: g.1374.peg.733 or g.1374.peg.957

7. Alpha-Amylase, Extracellular (Strch1 -> Strch2)
   8 H2O + starch, structure 1 (1,6-{7[1,4-Glc], 4[1,4-Glc]}) => 8 D-glucose + starch, structure 2 (1,6-{2[1,4-Glc], [1,4-Glc]})  (extracellular space)

8. Oligo-1, 6-Glucosidase (Strch2 ->Strch3), Extracellular
   H2O + starch, structure 2 (1,6-{2[1,4-Glc], [1,4-Glc]}) => D-glucose + Maltose  (extracellular space)

9. 1,4-beta-D-Glucan glucohydrolase, EC 3.2.1.21
   cellobiose + H2O => 2 D-glucose  (cytosol)
   Genes: g.1374.peg.324 or g.1374.peg.198 or g.1374.peg.2711

10. glycogen synthase (ADPGlc), EC 2.4.1.21
   ADP alpha-D-glucoside(2-) => ADP + Glycogen + H+  (cytosol)
   Genes: g.1374.peg.2034

11. glycogen phosphorylase
   Glycogen + phosphate => D-Glucose 1-phosphate  (cytosol)
   Genes: g.1374.peg.552 or g.1374.peg.770

12. 3 phospho D glyceroyl phosphate alpha D glucose 1 phosphate 6 phosphotransferase
   3-Phospho-D-glyceroyl phosphate + D-Glucose 1-phosphate <=> 3-Phospho-D-glycerate + Alpha-D-Glucose 1,6-bisphosphate  (cytosol)
   Genes: g.1374.peg.459 or g.1374.peg.1237

13. Alpha-Glucosidase, EC 3.2.1.20
   H2O + Maltose => 2 D-glucose  (cytosol)
   Genes: g.1374.peg.948

14. maltose-6-phosphate hydrolase, EC 3.2.1.122
   H2O + Maltose 6-phosphate => D-Glucose 6-phosphate + D-glucose  (cytosol)
   Genes: g.1374.peg.483 or g.1374.peg.2611

15. trehalose-6-phosphate hydrolase, EC 3.2.1.93
   H2O + alpha,alpha-Trehalose 6-phosphate => D-Glucose 6-phosphate + D-glucose  (cytosol)
   Genes: g.1374.peg.1936

16. Alpha, Alpha-Trehalase, EC 3.2.1.28
   H2O + Trehalose => 2 D-glucose  (cytosol)
   Genes: g.1374.peg.1544 or g.1374.peg.1408

Subsystem: Starch and sucrose metabolism